One subsystem of EMBL GEMs Streptococcus pneumoniae R6, a genome-scale metabolic model of Streptococcus pneumoniae R6: 9 reactions and 6 genes.
The model file names no subsystems; reactions are grouped by the subsystem or pathway that their identifiers have in BiGG, VMH, KEGG or MetaCyc, so a group may be only a fragment of its pathway.

- H+ + 2 Pyruvate -> (S)-2-Acetolactate + CO2 in the cytosol. Acetolactate synthase (EC 2.2.1.6), encoded by NP_357995.1 and NP_357996.1.
- (R)-2,3-Dihydroxy-3-methylbutanoate -> 3-Methyl-2-oxobutanoate + H2O in the cytosol. Dihydroxy-acid dehydratase (2,3-dihydroxy-3-methylbutanoate) (EC 4.2.1.9), encoded by NP_359526.1.
- 2-Oxoglutarate + L-Valine <-> 3-Methyl-2-oxobutanoate + L-Glutamate in the cytosol. Valine transaminase (EC 2.6.1.6), encoded by NP_358352.1.
- 2-Oxoglutarate + L-Isoleucine <-> (S)-3-Methyl-2-oxopentanoate + L-Glutamate in the cytosol. Isoleucine transaminase (EC 2.6.1.42), encoded by NP_358352.1.
- 2-Oxoglutarate + L-Leucine <-> 4-Methyl-2-oxopentanoate + L-Glutamate in the cytosol. Leucine transaminase (EC 2.6.1.67), encoded by NP_358352.1.
- L-Threonine -> 2-Oxobutanoate + Ammonium in the cytosol. L-threonine deaminase (EC 4.3.1.19), encoded by NP_358000.1.
- 2-Oxobutanoate + H+ + Pyruvate -> (S)-2-Aceto-2-hydroxybutanoate + CO2 in the cytosol. 2-aceto-2-hydroxybutanoate synthase (EC 2.2.1.6), encoded by NP_357995.1 and NP_357996.1.
- (S)-2-Aceto-2-hydroxybutanoate + H+ + NADPH <-> (R)-2,3-Dihydroxy-3-methylpentanoate + NADP+ in the cytosol. Ketol-acid reductoisomerase (2-Acetolactate) (EC 1.1.1.86), encoded by NP_357997.1.
- (R)-2,3-Dihydroxy-3-methylpentanoate -> (S)-3-Methyl-2-oxopentanoate + H2O in the cytosol. Dihydroxy-acid dehydratase (2,3-dihydroxy-3-methylpentanoate) (EC 4.2.1.9), encoded by NP_359526.1.

Genes: NP_357995.1, NP_357996.1, NP_359526.1, NP_358352.1, NP_357997.1, NP_358000.1

Subsystem: Valine, leucine, and isoleucine metabolism